A KEGG organism pathway
Organism: Bacillus megaterium WSH-002 (Prokaryotes > Bacteria > Bacilli > Priestia)
The steps and any description are KEGG's general ones. This genome's genes are matched to them by orthology.

## Reactions
- 3-Hydroxyanthranilate => Cinnavalininate. 2 3-Hydroxyanthranilate + 4 Oxygen <=> Cinnavalininate + 2 Superoxide + 2 Hydrogen peroxide + 2 H+ (R02670, EC 1.11.1.6). Catalysed by catalase: katA (BMWSH_0039), katE (BMWSH_1286), katX (BMWSH_2169).
- Indole-3-acetaldehyde => Indole-3-acetate. Indole-3-acetaldehyde + NAD+ + H2O <=> Indole-3-acetate + NADH + H+ (R02678, EC 1.2.1.3). Catalysed by aldehyde dehydrogenase (NAD+): ywdH (BMWSH_3108), BMWSH_3664, dhaS (BMWSH_3238), BMWSH_1811.
- (Indol-3-yl)acetamide => Indole-3-acetate. (Indol-3-yl)acetamide + H2O <=> Indole-3-acetate + Ammonia (R03096, EC 3.5.1.4). Catalysed by amidase: ataMI1 (BMWSH_4207).
- 2-Oxoadipate => Glutaryl-CoA. 2-Oxoadipate + CoA + NAD+ <=> Glutaryl-CoA + CO2 + NADH + H+ (R01933, EC 1.2.1.-). Catalysed by dihydrolipoyl dehydrogenase: lpdV (BMWSH_0795), pdhD (BMWSH_3881), acoL (BMWSH_3375); 2-oxoglutarate dehydrogenase E2 component (dihydrolipoamide succinyltransferase): odhB (BMWSH_2279).
- Acetoacetyl-CoA => Acetyl-CoA. 2 Acetyl-CoA <=> CoA + Acetoacetyl-CoA (R00238, EC 2.3.1.9). Catalysed by acetyl-CoA C-acetyltransferase: mmgA (BMWSH_0096), BMWSH_0825, BMWSH_2711, paaJ (BMWSH_2863).
- 5-Hydroxyindoleacetaldehyde => 5-Hydroxyindoleacetate. 5-Hydroxyindoleacetaldehyde + NAD+ + H2O <=> 5-Hydroxyindoleacetate + H+ + NADH (R04903, EC 1.2.1.3). Catalysed by aldehyde dehydrogenase (NAD+): ywdH, BMWSH_3664, dhaS, BMWSH_1811.
- Melatonin => 6-Hydroxymelatonin. Melatonin + [Reduced NADPH---hemoprotein reductase] + Oxygen <=> 6-Hydroxymelatonin + [Oxidized NADPH---hemoprotein reductase] + H2O (R03629, EC 1.14.14.1). Catalysed by cytochrome P450 / NADPH-cytochrome P450 reductase: cypD (BMWSH_1945).

Name of this pathway: Tryptophan metabolism - Bacillus megaterium WSH-002
KEGG pathway bmh00380
Class: Metabolism > Amino acid metabolism
